Propanoate metabolism in Enterococcus faecium UAA715
Subsystem of AGORA2 Enterococcus faecium UAA715, a genome-scale metabolic model of Enterococcus faecium UAA715, version 2.01. It holds 3 reactions and 3 genes.

reaction | equation | compartment | EC | gene rule | PMID
2-Oxobutanoate formate lyase | 2-Oxobutanoate + Coenzyme A -> Formate + Propanoyl-CoA | cytosol | 2.3.1.54 | SIY_RS08165 | -
Phosphate acetyltransferase | hydrogenphosphate + Propanoyl-CoA -> Coenzyme A + Propanoyl phosphate | cytosol | 2.3.1.8 | SIY_RS14045 | -
Propionate kinase | ADP + Propanoyl phosphate <-> ATP + Propionate | cytosol | 2.7.2.1 | SIY_RS11765 | -

Genes: SIY_RS08165, SIY_RS11765, SIY_RS14045